One subsystem of 28131.7 (emmamglass/PATHGENN), a genome-scale metabolic model of Prevotella intermedia: 6 reactions and 4 genes.
The model file names no subsystems; reactions are grouped by the subsystem or pathway that their identifiers have in BiGG, VMH, KEGG or MetaCyc, so a group may be only a fragment of its pathway.
Gene identifiers with a prefix, such as pit:PIN17_A1184, appear to be sequence matches in KEGG and can belong to other species.

1. 4-epimerase, EC 5.1.3.2
   UDP-glucose <=> UDP-galactose  (cytosol)
   Genes: pit:PIN17_A1184 or bvs:BARVI_07710

2. Lactose galactohydrolase, EC 3.2.1.108
   beta-Lactose + H2O <=> beta D-Galactose + ALPHA-D-GLUCOSE  (cytosol)
   Genes: lrs:PX52LOC_03356

3. CTP:D-Tagatose 6-phosphate 1-phosphotransferase, EC 2.7.1.11
   D-Tagatose 6-phosphate + CTP <=> D-Tagatose 1,6-biphosphate + H+ + CDP  (cytosol)
   Genes: pit:PIN17_A1726

4. ITP:D-Tagatose 6-phosphate 1-phosphotransferase, EC 2.7.1.11
   ITP + D-Tagatose 6-phosphate <=> H+ + IDP + D-Tagatose 1,6-biphosphate  (cytosol)
   Genes: pit:PIN17_A1726

5. UTP:D-Tagatose 6-phosphate 1-phosphotransferase, EC 2.7.1.11
   UTP + D-Tagatose 6-phosphate <=> UDP + H+ + D-Tagatose 1,6-biphosphate  (cytosol)
   Genes: pit:PIN17_A1726

6. ATP:D-tagatose-6-phosphate 1-phosphotransferase, EC 2.7.1.11, 2.7.1.144, 2.7.1.56
   ATP + D-Tagatose 6-phosphate <=> ADP + H+ + D-Tagatose 1,6-biphosphate  (cytosol)
   Genes: pit:PIN17_A1726

Subsystem: Galactose metabolism